One subsystem of AGORA2 Aeromonas dhakensis 173, a genome-scale metabolic model of Aeromonas dhakensis 173, version 2.01: 17 reactions and 11 genes.

reaction | equation | compartment | EC | gene rule | PMID
8-amino-7-oxononanoate synthase | L-alanine + H+ + Pimeloyl-CoA <-> 8-Amino-7-oxononanoate + CO2 + CoA | cytosol | 2.3.1.47 | - | -
adenosylmethionine-8-amino-7-oxononanoate transaminase | 8-Amino-7-oxononanoate + S-Adenosyl-L-methionine <-> S-Adenosyl-4-methylthio-2-oxobutanoate + 7,8-Diaminononanoate | cytosol | 2.6.1.62 | 1268076.3.1993.peg | -
dethiobiotin synthase | ATP + CO2 + 7,8-Diaminononanoate -> ADP + Dethiobiotin + 3 H+ + phosphate | cytosol | 6.3.3.3 | 1268076.3.1989.peg | -
Biotin synthase | S-Adenosyl-L-methionine + Dethiobiotin + Sulfur -> Biotin + 5-Deoxyadenosine + H+ + L-methionine | cytosol | 2.8.1.6 | 1268076.3.1992.peg | -
Biotin-amide amidohydrolase | Biotin amide + H2O <-> Biotin + Ammonium | cytosol | - | F879_RS0110110 or F879_RS0116895 or WP_010635207.1 | -
biotin-carboxyl-carrier-protein:carbon-dioxide ligase (ADP-forming) | Holocarboxylase (biotin covalent bound to Lys residue of apoC) + ATP + Bicarbonate -> ADP + Carboxybiotin-carboxyl-carrier protein + H+ + phosphate | cytosol | - | (F879_RS0112795 and unknown gene and F879_RS0108120 and F879_RS0112800) or WP_017780363.1 | -
Biotinidase (Biotin) | Biocytin + H2O -> Biotin + L-lysine | cytosol | 3.5.1.12 | F879_RS0110110 or WP_010635207.1 or F879_RS0116895 | -
Malonyl-CoA methyltransferase BioC | S-Adenosyl-L-methionine + Malonyl-CoA -> S-Adenosyl-L-homocysteine + Malonyl-CoA methyl ester | cytosol | 2.1.1.197 | - | -
Malonyl-CoA condensation catalyzed by FabH | H+ + Malonyl-[acyl-carrier protein] + Malonyl-CoA methyl ester -> 3-ketoglutaryl-ACP methyl ester + CO2 + CoA | cytosol | - | - | -
3-ketoacyl-ACP-reductase (FabG) | 3-ketoglutaryl-ACP methyl ester + H+ + NADPH -> 3-hydroxyglutaryl-ACP methyl ester + NADP+ | cytosol | - | - | -
3-hydroxyacyl-ACP-dehydratase (FabZ) | 3-hydroxyglutaryl-ACP methyl ester -> Enoylglutaryl-ACP methyl ester + H2O | cytosol | - | - | -
Enoyl-ACP-reductase (FabI) | Enoylglutaryl-ACP methyl ester + H+ + NADPH -> Glutaryl-ACP methyl ester + NADP+ | cytosol | - | - | -
Glutaryl-ACP condensation catalyzed by FabB or FabF | Glutaryl-ACP methyl ester + H+ + Malonyl-[acyl-carrier protein] -> 3-ketopimeloyl-ACP methyl ester + acyl carrier protein + CO2 | cytosol | - | - | -
3-ketoacyl-ACP-reductase (FabG) | 3-ketopimeloyl-ACP methyl ester + H+ + NADPH -> 3-hydroxypimeloyl-ACP methyl ester + NADP+ | cytosol | - | - | -
3-hydroxyacyl-ACP-dehydratase (FabZ) | 3-hydroxypimeloyl-ACP methyl ester -> Enoylpimeloyl-ACP methyl ester + H2O | cytosol | - | - | -
Enoyl-ACP-reductase (FabI) | Enoylpimeloyl-ACP methyl ester + H+ + NADPH -> NADP+ + Pimeloyl-ACP methyl ester | cytosol | - | - | -
Cleavage of ester from pimeloyl-ACP methyl ester (BioH) | H2O + Pimeloyl-ACP methyl ester -> H+ + methanol + Pimeloyl-ACP | cytosol | 3.1.1.85 | 1268076.3.464_4.peg | -

Genes: 1268076.3.1993.peg, F879_RS0110110, F879_RS0116895, WP_010635207.1, F879_RS0112795, F879_RS0108120, F879_RS0112800, WP_017780363.1, 1268076.3.1992.peg, 1268076.3.1989.peg, 1268076.3.464_4.peg

Subsystem: Biotin metabolism